Exchange and demand reactions in Scardovia wiggsiae F0424
Subsystem of EMBL GEMs Scardovia wiggsiae F0424, a genome-scale metabolic model of Scardovia wiggsiae F0424. It holds 112 reactions.

Boundary reactions, extracellular space, both ways: (R)-Propane-1,2-diol; D-Glucose; H2O; Meso-2,6-Diaminoheptanedioate; H+; L-Leucine; 3-Oxoadipate; 4-Aminobenzoate; L-Alanine; Chloride; L-alanine-D-glutamate-meso-2,6-diaminoheptanedioate-D-alanine; Dextrin; L Arabinitol; Acetaldehyde; N-Acetyl-D-glucosamine; Acetate; Choline; Phosphate; Riboflavin; R Acetoin; Adenosine; Ammonium; Adenine; Agmatine; D-Alanine; L-Glutamine; Glycine; L-Serine; L-Threonine; L-Arginine; Cys-Gly; Maltose; Maltotriose; Starch n=1200 repeat units (300 repeat units amylose, 900 repeat units amylopectin, corresponds to potatoe starch); Amylose (n=300 repeat units, alpha-1,4-glc); N-Acetyl-D-glucosamine(anhydrous)N-Acetylmuramic acid; Fe3+; L-Lysine; Ornithine; L-Phenylalanine; Potassium; L-Proline; Beta-Alanine; Benzoate; Calcium; Cellulose (n=6 repeating units); Chorismate; Magnesium; Mn2+; Co2+; Zinc; Succinate; CO2; Coenzyme A; L-Carnitine; Cu2+; O2; L-Glutamate; Cytidine; Diacetyl; Dihydroxyacetone; Deoxyribose; D-Serine; Deoxyuridine; Fe2+; Folate; D-Fructose; D-Galactose; Beta-1,3/1,4-glucan (Barley, n=6, Glc beta1->3,4 Glc); Beta-1,3/1,4-glucan (Barley, n=4, Glc beta1->3,4 Glc); Glycerol 3-phosphate; Glycine betaine; Glycolate; Glycogen (n=1500 repeat units) (glc alpha 1,4/6 glc); Guanine; Hydrogen sulfide; L-Histidine; 4-Hydroxyphenylacetate; Hypoxanthine; Indole 3 acetaldehyde; L-Isoleucine; Myo-Inositol; Lactose; Laminaribiose; Maltotetraose; D-Mannose 1-phosphate; D-Mannose 6-phosphate; Melibiose; L-Methionine; Nicotinate; NMN; Nitrite; Uridine; Undecaprenyl diphosphate galactose-rhamnose-mannose-abequose-acetyl; (R)-Pantothenate; Propanal; Diphosphate; Putrescine; Pullulan (n=1200 repeat units, alpha-1,4 and alph-1,6 bounds); Sulfate; L-Tryptophan; L-Tyrosine; L-Valine; Raffinose; D-Ribose; Salmochelin-S4-Fe-III; Salmochelin-S4; Thiamin; Thymidine; Uracil; Xanthine.

Boundary reactions, cytosol, leaves the system: 2-Octaprenyl-6-hydroxyphenol.